Pyrimidine metabolism in Lactobacillus sp. UMNPBX6
Subsystem of Lactobacillus sp. UMNPBX6 (Tjmoutinho/Lactobacillus), a genome-scale metabolic model of Lactobacillus sp. UMNPBX6. It holds 36 reactions and 36 genes.
The model file names no subsystems; reactions are grouped by the subsystem or pathway that their identifiers have in BiGG, VMH, KEGG or MetaCyc, so a group may be only a fragment of its pathway.

1. ATP:CMP phosphotransferase (rxn00364_c), EC 2.7.4.14, 2.7.4.25
   ATP + CMP + H+ <=> ADP + CDP  (cytosol)
   Genes: 2042041_._3_._peg_._843

2. 2'-Deoxycytidine diphosphate:oxidized-thioredoxin 2'-oxidoreductase (rxn06076_c), EC 1.17.4.1
   CDP + trdrd => H2O + dCDP + trdox  (cytosol)
   Genes: (2042041_._3_._peg_._1325 or 2042041_._3_._peg_._1981) and (2042041_._3_._peg_._1326 or 2042041_._3_._peg_._1980) and 2042041_._3_._peg_._1324

3. ATP:dCMP phosphotransferase (rxn01219_c), EC 2.7.4.14, 2.7.4.25
   ATP + H+ + dCMP <=> ADP + dCDP  (cytosol)
   Genes: 2042041_._3_._peg_._843

4. NADPH:oxidized-thioredoxin oxidoreductase (rxn05289_c), EC 1.6.4.5, 1.8.1.9
   NADPH + H+ + trdox <=> NADP + trdrd  (cytosol)
   Genes: 2042041_._3_._peg_._1219 or 2042041_._3_._peg_._1247

5. 2'-Deoxyuridine 5'-triphosphate:oxydized-thioredoxin 2'-oxidoreductase (rxn05235_c), EC 1.17.4.2
   CTP + trdrd => H2O + dCTP + trdox  (cytosol)
   Genes: 2042041_._3_._peg_._916

6. 2'-Deoxyuridine 5'-triphosphate:oxydized-thioredoxin 2'-oxidoreductase (rxn05236_c), EC 1.17.4.2
   UTP + trdrd => H2O + dUTP + trdox  (cytosol)
   Genes: 2042041_._3_._peg_._916

7. dUTP nucleotidohydrolase (rxn01519_c), EC 3.6.1.19, 3.6.1.23
   H2O + dUTP => PPi + 2 H+ + dUMP  (cytosol)
   Genes: 2042041_._3_._peg_._1545

8. ATP:deoxyuridine 5'-phosphotransferase (rxn01518_c), EC 2.7.1.21
   ATP + Deoxyuridine <=> ADP + H+ + dUMP  (cytosol)
   Genes: 2042041_._3_._peg_._225

9. ATP:dUMP phosphotransferase (rxn01517_c), EC 2.7.4.4, 2.7.4.9
   ATP + H+ + dUMP <=> ADP + dUDP  (cytosol)
   Genes: 2042041_._3_._peg_._360

10. 5,10-Methylenetetrahydrofolate:dUMP C-methyltransferase (rxn01520_c), EC 2.1.1.45
   5-10-Methylenetetrahydrofolate + dUMP => dTMP + Dihydrofolate  (cytosol)
   Genes: 2042041_._3_._peg_._1822

11. ATP:thymidine 5'-phosphotransferase (rxn01143_c), EC 2.7.1.21
   ATP + Thymidine <=> ADP + H+ + dTMP  (cytosol)
   Genes: 2042041_._3_._peg_._225

12. ATP:dTMP phosphotransferase (rxn01513_c), EC 2.7.4.12, 2.7.4.13, 2.7.4.9
   ATP + H+ + dTMP <=> ADP + dTDP  (cytosol)
   Genes: 2042041_._3_._peg_._571

13. 2'-Deoxyuridine 5'-diphosphate:oxidized-thioredoxin 2'-oxidoreductase (rxn06075_c), EC 1.17.4.1
   UDP + trdrd => H2O + dUDP + trdox  (cytosol)
   Genes: (2042041_._3_._peg_._1325 or 2042041_._3_._peg_._1981) and (2042041_._3_._peg_._1326 or 2042041_._3_._peg_._1980) and 2042041_._3_._peg_._1324

14. dCMP aminohydrolase (rxn01217_c), EC 3.5.4.12
   H2O + H+ + dCMP => NH3 + dUMP  (cytosol)
   Genes: 2042041_._3_._peg_._631

15. Orotidine-5'-phosphate:diphosphate phospho-alpha-D-ribosyl-transferase (rxn01362_c), EC 2.4.2.10
   PRPP + Orotate => PPi + H+ + Orotidylic acid  (cytosol)
   Genes: 2042041_._3_._peg_._327

16. orotidine-5'-phosphate carboxy-lyase (UMP-forming) (rxn00710_c), EC 4.1.1.23
   H+ + Orotidylic acid => CO2 + UMP  (cytosol)
   Genes: 2042041_._3_._peg_._328

17. GTP:uridine 5'-phosphotransferase (rxn00713_c), EC 2.7.1.48
   GTP + Uridine <=> GDP + H+ + UMP  (cytosol)
   Genes: 2042041_._3_._peg_._1084

18. ATP:UMP phosphotransferase (rxn00119_c), EC 2.7.4.14, 2.7.4.22, 2.7.4.4
   ATP + H+ + UMP <=> ADP + UDP  (cytosol)
   Genes: 2042041_._3_._peg_._1571 or 2042041_._3_._peg_._360

19. ATP:uridine 5'-phosphotransferase (rxn00709_c), EC 2.7.1.48
   ATP + Uridine <=> ADP + H+ + UMP  (cytosol)
   Genes: 2042041_._3_._peg_._1084

20. ITP:uridine 5'-phosphotransferase (rxn00715_c), EC 2.7.1.48
   ITP + Uridine <=> H+ + IDP + UMP  (cytosol)
   Genes: 2042041_._3_._peg_._1084

21. ITP:cytidine 5'-phosphotransferase (rxn00707_c), EC 2.7.1.48
   ITP + Cytidine <=> CMP + H+ + IDP  (cytosol)
   Genes: 2042041_._3_._peg_._843

22. (S)-Dihydroorotate amidohydrolase (rxn01465_c), EC 3.5.2.3
   H2O + S-Dihydroorotate <=> H+ + N-Carbamoyl-L-aspartate  (cytosol)
   Genes: 2042041_._3_._peg_._332

23. GTP:cytidine 5'-phosphotransferase (rxn00369_c), EC 2.7.1.-, 2.7.1.48
   GTP + Cytidine <=> GDP + CMP + H+  (cytosol)
   Genes: 2042041_._3_._peg_._1084

24. 2',3'-Cyclic CMP 3'-nucleotidohydrolase (rxn02762_c), EC 3.1.4.16
   H2O + 2',3'-Cyclic CMP => H+ + 3'-CMP  (cytosol)
   Genes: 2042041_._3_._peg_._830

25. 2',3'-Cyclic UMP 3'-nucleotidohydrolase (rxn02522_c), EC 3.1.4.16
   H2O + 2',3'-Cyclic UMP => H+ + 3'-UMP  (cytosol)
   Genes: 2042041_._3_._peg_._830

26. UTP:L-glutamine amido-ligase (ADP-forming) (rxn00412_c), EC 6.3.4.2
   H2O + ATP + L-Glutamine + UTP => ADP + Phosphate + L-Glutamate + CTP + 2 H+  (cytosol)
   Genes: 2042041_._3_._peg_._613

27. UTP:ammonia ligase(ADP-forming) (rxn00410_c), EC 6.3.4.2
   ATP + NH3 + UTP <=> ADP + Phosphate + CTP + 2 H+  (cytosol)
   Genes: 2042041_._3_._peg_._613

28. hydrogen-carbonate:L-glutamine amido-ligase (ADP-forming, carbamate-phosphorylating) (rxn00414_c), EC 6.3.5.5
   H2O + 2 ATP + L-Glutamine + H2CO3 => 2 ADP + Phosphate + L-Glutamate + 2 H+ + Carbamoylphosphate  (cytosol)
   Genes: (2042041_._3_._peg_._1120 or 2042041_._3_._peg_._334) and (2042041_._3_._peg_._1121 or 2042041_._3_._peg_._333)

29. Carbamoyl-phosphate:L-aspartate carbamoyltransferase (rxn01018_c), EC 2.1.3.2
   L-Aspartate + Carbamoylphosphate => Phosphate + H+ + N-Carbamoyl-L-aspartate  (cytosol)
   Genes: 2042041_._3_._peg_._331

30. ATP:cytidine 5'-phosphotransferase (rxn00365_c), EC 2.7.1.-, 2.7.1.213, 2.7.1.48
   ATP + Cytidine <=> ADP + CMP + H+  (cytosol)
   Genes: 2042041_._3_._peg_._1084

31. UTP:cytidine 5'-phosphotransferase (rxn00368_c), EC 2.7.1.48
   UTP + Cytidine <=> UDP + CMP + H+  (cytosol)
   Genes: 2042041_._3_._peg_._1084

32. Deoxycytidine aminohydrolase (rxn01800_c), EC 3.5.4.14, 3.5.4.5
   H2O + H+ + Deoxycytidine => NH3 + Deoxyuridine  (cytosol)
   Genes: 2042041_._3_._peg_._367

33. Cytidine aminohydrolase (rxn01368_c), EC 3.5.4.5
   H2O + H+ + Cytidine => NH3 + Uridine  (cytosol)
   Genes: 2042041_._3_._peg_._367

34. Uridine:phosphate alpha-D-ribosyltransferase (rxn01366_c), EC 2.4.2.2, 2.4.2.3
   Phosphate + Uridine <=> Uracil + Ribose 1-phosphate  (cytosol)
   Genes: 2042041_._3_._peg_._976 or 2042041_._3_._peg_._978

35. uracil hydro-lyase (adding D-ribose 5-phosphate;pseudouridine-5'-phosphate-forming) (rxn00776_c), EC 3.2.-.-, 4.2.1.70
   Uracil + ribose-5-phosphate => H2O + Pseudouridine 5'-phosphate  (cytosol)
   Genes: 2042041_._3_._peg_._1122 and 2042041_._3_._peg_._252 and 2042041_._3_._peg_._840

36. UMP:diphosphate phospho-alpha-D-ribosyltransferase (rxn00711_c), EC 2.4.2.9
   Uracil + PRPP => PPi + H+ + UMP  (cytosol)
   Genes: (2042041_._3_._peg_._1036 or 2042041_._3_._peg_._330) and 2042041_._3_._peg_._229